lane122s000536_megahit (franciscozorrilla/soil_auxo): Transport, Inner Membrane (part 1 of 2)
Organism: an organism or community that the file does not name
202 reactions and 115 genes.
The model file names no subsystems; reactions are grouped by the subsystem or pathway that their identifiers have in BiGG, VMH, KEGG or MetaCyc, so a group may be only a fragment of its pathway.

- 1,2-Diacyl-sn-glycerol (ditetradecanoyl, n-C14:0) [periplasm] => 1,2-Diacyl-sn-glycerol (ditetradecanoyl, n-C14:0) [cytosol]. 1,2 diacylglycerol transport via flipping (periplasm to cytoplasm, n-C14:0), no gene assigned.
- 1,2-Diacyl-sn-glycerol (dihexadecanoyl, n-C16:0) [periplasm] => 1,2-Diacyl-sn-glycerol (dihexadecanoyl, n-C16:0) [cytosol]. 1,2 diacylglycerol transport via flipping (periplasm to cytoplasm, n-C16:0), no gene assigned.
- 1,2-Diacyl-sn-glycerol (dioctadecanoyl, n-C18:0) [periplasm] => 1,2-Diacyl-sn-glycerol (dioctadecanoyl, n-C18:0) [cytosol]. 1,2 diacylglycerol transport via flipping (periplasm to cytoplasm, n-C18:0), no gene assigned.
- 1,2-Diacyl-sn-glycerol (dioctadec-11-enoyl, n-C18:1) [periplasm] => 1,2-Diacyl-sn-glycerol (dioctadec-11-enoyl, n-C18:1) [cytosol]. 1,2 diacylglycerol transport via flipping (periplasm to cytoplasm, n-C18:1), no gene assigned.
- 2,5-diketo-D-gluconate [periplasm] + H+ [periplasm] => 2,5-diketo-D-gluconate [cytosol] + H+ [cytosol]. 2 5 diketo D gluconate transport via proton symport  reversible  periplasm, no gene assigned.
- 2-dodecanoyl-sn-glycerol 3-phosphate [periplasm] => 2-dodecanoyl-sn-glycerol 3-phosphate [cytosol]. 2-Acyl-sn-glycero-3-phosphatidate (n-C12:0) transporter via facilitated diffusion (periplasm), encoded by k141_187_flag_1_multi_179_9925_len_288454_53.
- 2-tetradec-7-enoyl-sn-glycerol 3-phosphate [periplasm] => 2-tetradec-7-enoyl-sn-glycerol 3-phosphate [cytosol]. 2-Acyl-sn-glycero-3-phosphatidate (n-C14:1) transporter via facilitated diffusion (periplasm), encoded by k141_187_flag_1_multi_179_9925_len_288454_53.
- 2-hexadec-9-enoyl-sn-glycerol 3-phosphate [periplasm] => 2-hexadec-9-enoyl-sn-glycerol 3-phosphate [cytosol]. 2-Acyl-sn-glycero-3-phosphatidate (n-C16:1) transporter via facilitated diffusion (periplasm), encoded by k141_187_flag_1_multi_179_9925_len_288454_53.
- 2-Acyl-sn-glycero-3-phosphoethanolamine (n-C12:0) [periplasm] => 2-Acyl-sn-glycero-3-phosphoethanolamine (n-C12:0) [cytosol]. 2-Acyl-sn-glycero-3-phosphoethanolamine (n-C12:0) transporter via facilitated diffusion (periplasm), encoded by k141_187_flag_1_multi_179_9925_len_288454_53.
- 2-Acyl-sn-glycero-3-phosphoethanolamine (n-C14:0) [periplasm] => 2-Acyl-sn-glycero-3-phosphoethanolamine (n-C14:0) [cytosol]. 2-Acyl-sn-glycero-3-phosphoethanolamine (n-C14:0) transporter via facilitated diffusion (periplasm), encoded by k141_187_flag_1_multi_179_9925_len_288454_53.
- 2-Acyl-sn-glycero-3-phosphoethanolamine (n-C14:1) [periplasm] => 2-Acyl-sn-glycero-3-phosphoethanolamine (n-C14:1) [cytosol]. 2-Acyl-sn-glycero-3-phosphoethanolamine (n-C14:1) transporter via facilitated diffusion (periplasm), encoded by k141_187_flag_1_multi_179_9925_len_288454_53.
- 2-Acyl-sn-glycero-3-phosphoethanolamine (n-C16:0) [periplasm] => 2-Acyl-sn-glycero-3-phosphoethanolamine (n-C16:0) [cytosol]. 2-Acyl-sn-glycero-3-phosphoethanolamine (n-C16:0) transporter via facilitated diffusion (periplasm), encoded by k141_187_flag_1_multi_179_9925_len_288454_53.
- 2-Acyl-sn-glycero-3-phosphoethanolamine (n-C16:1) [periplasm] => 2-Acyl-sn-glycero-3-phosphoethanolamine (n-C16:1) [cytosol]. 2-Acyl-sn-glycero-3-phosphoethanolamine (n-C16:1) transporter via facilitated diffusion (periplasm), encoded by k141_187_flag_1_multi_179_9925_len_288454_53.
- 2-Acyl-sn-glycero-3-phosphoethanolamine (n-C18:0) [periplasm] => 2-Acyl-sn-glycero-3-phosphoethanolamine (n-C18:0) [cytosol]. 2-Acyl-sn-glycero-3-phosphoethanolamine (n-C18:0) transporter via facilitated diffusion (periplasm), encoded by k141_187_flag_1_multi_179_9925_len_288454_53.
- 2-Acyl-sn-glycero-3-phosphoethanolamine (n-C18:1) [periplasm] => 2-Acyl-sn-glycero-3-phosphoethanolamine (n-C18:1) [cytosol]. 2-Acyl-sn-glycero-3-phosphoethanolamine (n-C18:1) transporter via facilitated diffusion (periplasm), encoded by k141_187_flag_1_multi_179_9925_len_288454_53.
- 2-Acyl-sn-glycero-3-phosphoglycerol (n-C12:0) [periplasm] => 2-Acyl-sn-glycero-3-phosphoglycerol (n-C12:0) [cytosol]. 2-Acyl-sn-glycero-3-phosphoglycerol (n-C12:0) transporter via facilitated diffusion (periplasm), encoded by k141_187_flag_1_multi_179_9925_len_288454_53.
- 2-Acyl-sn-glycero-3-phosphoglycerol (n-C14:0) [periplasm] => 2-Acyl-sn-glycero-3-phosphoglycerol (n-C14:0) [cytosol]. 2-Acyl-sn-glycero-3-phosphoglycerol (n-C14:0) transporter via facilitated diffusion (periplasm), encoded by k141_187_flag_1_multi_179_9925_len_288454_53.
- 2-Acyl-sn-glycero-3-phosphoglycerol (n-C14:1) [periplasm] => 2-Acyl-sn-glycero-3-phosphoglycerol (n-C14:1) [cytosol]. 2-Acyl-sn-glycero-3-phosphoglycerol (n-C14:1) transporter via facilitated diffusion (periplasm), encoded by k141_187_flag_1_multi_179_9925_len_288454_53.
- 2-Acyl-sn-glycero-3-phosphoglycerol (n-C16:0) [periplasm] => 2-Acyl-sn-glycero-3-phosphoglycerol (n-C16:0) [cytosol]. 2-Acyl-sn-glycero-3-phosphoglycerol (n-C16:0) transporter via facilitated diffusion (periplasm), encoded by k141_187_flag_1_multi_179_9925_len_288454_53.
- 2-Acyl-sn-glycero-3-phosphoglycerol (n-C16:1) [periplasm] => 2-Acyl-sn-glycero-3-phosphoglycerol (n-C16:1) [cytosol]. 2-Acyl-sn-glycero-3-phosphoglycerol (n-C16:1) transporter via facilitated diffusion (periplasm), encoded by k141_187_flag_1_multi_179_9925_len_288454_53.
- 2-Acyl-sn-glycero-3-phosphoglycerol (n-C18:0) [periplasm] => 2-Acyl-sn-glycero-3-phosphoglycerol (n-C18:0) [cytosol]. 2-Acyl-sn-glycero-3-phosphoglycerol (n-C18:0) transporter via facilitated diffusion (periplasm), encoded by k141_187_flag_1_multi_179_9925_len_288454_53.
- 2-Acyl-sn-glycero-3-phosphoglycerol (n-C18:1) [periplasm] => 2-Acyl-sn-glycero-3-phosphoglycerol (n-C18:1) [cytosol]. 2-Acyl-sn-glycero-3-phosphoglycerol (n-C18:1) transporter via facilitated diffusion (periplasm), encoded by k141_187_flag_1_multi_179_9925_len_288454_53.
- 2-Dehydro-D-gluconate [periplasm] + H+ [periplasm] => 2-Dehydro-D-gluconate [cytosol] + H+ [cytosol]. 2 ketogluconate transporter, no gene assigned.
- 3-Methylbutanoic acid [periplasm] + H+ [periplasm] => 3-Methylbutanoic acid [cytosol] + H+ [cytosol]. H+/Isovalerate symport (periplasm), encoded by k141_161_flag_1_multi_182_0000_len_291329_40.
- 3-Methylbutanoic acid [periplasm] + Sodium [periplasm] => 3-Methylbutanoic acid [cytosol] + Sodium [cytosol]. Na+/Isovalerate symport (periplasm), encoded by k141_161_flag_1_multi_182_0000_len_291329_40.
- 4-Hydroxyphenylacetate [periplasm] + H+ [periplasm] => 4-Hydroxyphenylacetate [cytosol] + H+ [cytosol]. 4 hydroxyphenylacetate transport in via proton symport periplasm, encoded by k141_191_flag_0_multi_187_9904_len_467785_90.
- Acetoacetate [periplasm] + H+ [periplasm] => Acetoacetate [cytosol] + H+ [cytosol]. Acetoacetate transport via proton symport  (periplasm), encoded by k141_61_flag_1_multi_181_8766_len_35352_18.
- N-Acetyl-D-glucosamine [periplasm] + Phosphoenolpyruvate [cytosol] => N-Acetyl-D-glucosamine 6-phosphate [cytosol] + Pyruvate [cytosol]. N-Acetyl-D-glucosamine transport via PEP:Pyr PTS  (periplasm), encoded by k141_170_flag_0_multi_189_9909_len_497546_322 or (k141_170_flag_0_multi_189_9909_len_497546_321 and k141_170_flag_0_multi_189_9909_len_497546_322).
- O-Acetyl-L-serine [cytosol] => O-Acetyl-L-serine [periplasm]. O-Acetyl-L-serine export via facilitated transport, encoded by k141_161_flag_1_multi_182_0000_len_291329_142 or k141_173_flag_0_multi_190_9703_len_153901_35.
- Acetate [periplasm] + H+ [periplasm] => Acetate [cytosol] + H+ [cytosol]. Acetate reversible transport via proton symport (periplasm), encoded by k141_161_flag_1_multi_182_0000_len_291329_40.
- Acetate [periplasm] + Sodium [periplasm] => Acetate [cytosol] + Sodium [cytosol]. Na+/Acetate symport (periplasm), encoded by k141_161_flag_1_multi_182_0000_len_291329_40.
- Adenine [periplasm] + H+ [periplasm] => Adenine [cytosol] + H+ [cytosol]. Adenine transport via proton symport (reversible) (periplasm), encoded by k141_147_flag_0_multi_193_9851_len_311499_148.
- D-Alanyl-D-alanine [periplasm] + ATP [cytosol] + H2O [cytosol] => ADP [cytosol] + D-Alanyl-D-alanine [cytosol] + H+ [cytosol] + Phosphate [cytosol]. D-alanyl-D-alanine (DalaDala) transport via ABC system (periplasm), encoded by (k141_188_flag_1_multi_179_9914_len_248736_59 and k141_58_flag_0_multi_188_9673_len_69029_48) or (k141_187_flag_1_multi_179_9925_len_288454_220 and k141_58_flag_0_multi_188_9673_len_69029_50 and k141_58_flag_0_multi_188_9673_len_69029_51 and k141_75_flag_0_multi_208_9745_len_98145_78 and k141_75_flag_0_multi_208_9745_len_98145_80) or (k141_188_flag_1_multi_179_9914_len_248736_58 and k141_58_flag_0_multi_188_9673_len_69029_47 and k141_58_flag_0_multi_188_9673_len_69029_50 and k141_75_flag_0_multi_208_9745_len_98145_78 and k141_75_flag_0_multi_208_9745_len_98145_80) or (k141_58_flag_0_multi_188_9673_len_69029_47 and k141_58_flag_0_multi_188_9673_len_69029_50 and k141_58_flag_0_multi_188_9673_len_69029_51 and k141_75_flag_0_multi_208_9745_len_98145_78 and k141_75_flag_0_multi_208_9745_len_98145_80) or (k141_58_flag_0_multi_188_9673_len_69029_47 and k141_58_flag_0_multi_188_9673_len_69029_51 and k141_75_flag_0_multi_208_9745_len_98145_77 and k141_75_flag_0_multi_208_9745_len_98145_78 and k141_75_flag_0_multi_208_9745_len_98145_80).
- L-Alanine [periplasm] + ATP [cytosol] + H2O [cytosol] => ADP [cytosol] + L-Alanine [cytosol] + H+ [cytosol] + Phosphate [cytosol]. L-alanine transport via ABC system (periplasm), encoded by (k141_172_flag_0_multi_206_8666_len_37215_14 and k141_172_flag_0_multi_206_8666_len_37215_18 and k141_174_flag_0_multi_188_9932_len_331694_109 and k141_174_flag_0_multi_188_9932_len_331694_110) or (k141_108_flag_0_multi_193_1246_len_82566_52 and k141_172_flag_0_multi_206_8666_len_37215_14 and k141_174_flag_0_multi_188_9932_len_331694_108 and k141_174_flag_0_multi_188_9932_len_331694_109 and k141_174_flag_0_multi_188_9932_len_331694_110) or (k141_172_flag_0_multi_206_8666_len_37215_14 and k141_172_flag_0_multi_206_8666_len_37215_18 and k141_174_flag_0_multi_188_9932_len_331694_108 and k141_174_flag_0_multi_188_9932_len_331694_109 and k141_174_flag_0_multi_188_9932_len_331694_110).
- L-Arginine [periplasm] + ATP [cytosol] + H2O [cytosol] => ADP [cytosol] + L-Arginine [cytosol] + H+ [cytosol] + Phosphate [cytosol]. L-arginine transport via ABC system (periplasm) (EC 3.6.3.21), encoded by k141_195_flag_0_multi_188_9866_len_337836_210 or k141_61_flag_1_multi_181_8766_len_35352_13.
- Arsenite [cytosol] + Sodium [periplasm] => Arsenite [periplasm] + Sodium [cytosol]. Arsenite transporter via sodium antiport (periplasm), encoded by k141_170_flag_0_multi_189_9909_len_497546_253.
- L-Aspartate [periplasm] + ATP [cytosol] + H2O [cytosol] => ADP [cytosol] + L-Aspartate [cytosol] + H+ [cytosol] + Phosphate [cytosol]. L-aspartate transport via ABC system (periplasm) (EC 3.6.3.21), encoded by (k141_170_flag_0_multi_189_9909_len_497546_154 and k141_170_flag_0_multi_189_9909_len_497546_155 and k141_170_flag_0_multi_189_9909_len_497546_156 and k141_170_flag_0_multi_189_9909_len_497546_157) or (k141_170_flag_0_multi_189_9909_len_497546_155 and k141_170_flag_0_multi_189_9909_len_497546_156 and k141_170_flag_0_multi_189_9909_len_497546_157 and k141_170_flag_0_multi_189_9909_len_497546_211) or (k141_170_flag_0_multi_189_9909_len_497546_155 and k141_170_flag_0_multi_189_9909_len_497546_156 and k141_170_flag_0_multi_189_9909_len_497546_157 and k141_170_flag_0_multi_189_9909_len_497546_230).
- L-Aspartate [periplasm] + 2 H+ [periplasm] => L-Aspartate [cytosol] + 2 H+ [cytosol]. Aspartate transport via proton symport (2 H) (periplasm), encoded by k141_170_flag_0_multi_189_9909_len_497546_337.
- L-Aspartate [periplasm] + H+ [periplasm] => L-Aspartate [cytosol] + H+ [cytosol]. L-aspartate transport in via proton symport (periplasm), encoded by k141_191_flag_0_multi_187_9904_len_467785_74.
- Biliverdin cytosol [periplasm] <=> Biliverdin cytosol [cytosol]. Biliverdin transport via diffusion  periplasm to cytoplasm, no gene assigned.
- ATP [cytosol] + Butanesulfonate [periplasm] + H2O [cytosol] => ADP [cytosol] + Butanesulfonate [cytosol] + H+ [cytosol] + Phosphate [cytosol]. Butanesulfonate transport via ABC system (periplasm), encoded by k141_189_flag_0_multi_189_9938_len_366350_285 or k141_189_flag_0_multi_189_9938_len_366350_287 or (k141_149_flag_0_multi_191_9709_len_157812_105 and k141_189_flag_0_multi_189_9938_len_366350_286) or (k141_170_flag_0_multi_189_9909_len_497546_163 and k141_195_flag_0_multi_188_9866_len_337836_271) or (k141_188_flag_1_multi_179_9914_len_248736_123 and k141_189_flag_0_multi_189_9938_len_366350_285) or (k141_188_flag_1_multi_179_9914_len_248736_123 and k141_195_flag_0_multi_188_9866_len_337836_272) or (k141_189_flag_0_multi_189_9938_len_366350_285 and k141_195_flag_0_multi_188_9866_len_337836_272) or (k141_189_flag_0_multi_189_9938_len_366350_286 and k141_195_flag_0_multi_188_9866_len_337836_271 and k141_195_flag_0_multi_188_9866_len_337836_273).
- Butyrate (n-C4:0) [periplasm] + H+ [periplasm] => Butyrate (n-C4:0) [cytosol] + H+ [cytosol]. Butyrate transport via proton symport, reversible (periplasm), encoded by k141_161_flag_1_multi_182_0000_len_291329_40 or k141_61_flag_1_multi_181_8766_len_35352_18.
- Butyrate (n-C4:0) [periplasm] + Sodium [periplasm] => Butyrate (n-C4:0) [cytosol] + Sodium [cytosol]. Butyrate transport via sodium symport (periplasm), encoded by k141_161_flag_1_multi_182_0000_len_291329_40.
- Benzoate [periplasm] + H+ [periplasm] => Benzoate [cytosol] + H+ [cytosol]. Benzoate transport in via proton symport (periplasm), no gene assigned.
- ATP [cytosol] + Calcium [periplasm] + H2O [cytosol] => ADP [cytosol] + Calcium [cytosol] + H+ [cytosol] + Phosphate [cytosol]. Calcium transport via ABC system (periplasm) (EC 3.6.3.8), no gene assigned.
- Cadmium [cytosol] + H+ [periplasm] + Potassium [periplasm] => Cadmium [periplasm] + H+ [cytosol] + Potassium [cytosol]. Cadmium (Cd+2) transport out via proton antiport (periplasm), encoded by k141_173_flag_0_multi_190_9703_len_153901_3 or (k141_173_flag_0_multi_190_9703_len_153901_3 and k141_58_flag_0_multi_188_9673_len_69029_19) or (k141_0_flag_1_multi_183_9736_len_166686_122 and k141_0_flag_1_multi_183_9736_len_166686_123 and k141_173_flag_0_multi_190_9703_len_153901_2) or (k141_0_flag_1_multi_183_9736_len_166686_122 and k141_0_flag_1_multi_183_9736_len_166686_123 and k141_173_flag_0_multi_190_9703_len_153901_2 and k141_58_flag_0_multi_188_9673_len_69029_19).
- ATP [cytosol] + Cys Gly [periplasm] + H2O [cytosol] => ADP [cytosol] + Cys Gly [cytosol] + H+ [cytosol] + Phosphate [cytosol]. L-Cysteinylglycine (Cys-Gly) transport via ABC system (periplasm), encoded by (k141_187_flag_1_multi_179_9925_len_288454_220 and k141_58_flag_0_multi_188_9673_len_69029_50 and k141_58_flag_0_multi_188_9673_len_69029_51 and k141_75_flag_0_multi_208_9745_len_98145_78 and k141_75_flag_0_multi_208_9745_len_98145_80) or (k141_188_flag_1_multi_179_9914_len_248736_58 and k141_58_flag_0_multi_188_9673_len_69029_47 and k141_58_flag_0_multi_188_9673_len_69029_50 and k141_75_flag_0_multi_208_9745_len_98145_78 and k141_75_flag_0_multi_208_9745_len_98145_80) or (k141_58_flag_0_multi_188_9673_len_69029_47 and k141_58_flag_0_multi_188_9673_len_69029_50 and k141_58_flag_0_multi_188_9673_len_69029_51 and k141_75_flag_0_multi_208_9745_len_98145_78 and k141_75_flag_0_multi_208_9745_len_98145_80) or (k141_58_flag_0_multi_188_9673_len_69029_47 and k141_58_flag_0_multi_188_9673_len_69029_51 and k141_75_flag_0_multi_208_9745_len_98145_77 and k141_75_flag_0_multi_208_9745_len_98145_78 and k141_75_flag_0_multi_208_9745_len_98145_80).
- N,N'-diacetylchitobiose [periplasm] + Phosphoenolpyruvate [cytosol] => Diacetylchitobiose-6-phosphate [cytosol] + Pyruvate [cytosol]. Chitobiose transport via PEP:Pyr PTS (periplasm), encoded by k141_170_flag_0_multi_189_9909_len_497546_321.
- CO2 [periplasm] <=> CO2 [cytosol]. CO2 transporter via diffusion (periplasm), spontaneous (no gene).
- Co2+ [cytosol] + H+ [periplasm] + Potassium [periplasm] => Co2+ [periplasm] + H+ [cytosol] + Potassium [cytosol]. Cobalt transport out via proton antiporter (periplasm), encoded by k141_173_flag_0_multi_190_9703_len_153901_3 or (k141_173_flag_0_multi_190_9703_len_153901_3 and k141_58_flag_0_multi_188_9673_len_69029_19) or (k141_0_flag_1_multi_183_9736_len_166686_122 and k141_0_flag_1_multi_183_9736_len_166686_123 and k141_173_flag_0_multi_190_9703_len_153901_2) or (k141_0_flag_1_multi_183_9736_len_166686_122 and k141_0_flag_1_multi_183_9736_len_166686_123 and k141_173_flag_0_multi_190_9703_len_153901_2 and k141_58_flag_0_multi_188_9673_len_69029_19).
- L-Carnitine [periplasm] + H+ [periplasm] => L-Carnitine [cytosol] + H+ [cytosol]. L-carnitine outward transport (H+ antiport), encoded by k141_108_flag_0_multi_193_1246_len_82566_27 or k141_170_flag_0_multi_189_9909_len_497546_91 or k141_30_flag_0_multi_185_9334_len_66854_56.
- ATP [cytosol] + Crotonobetaine [periplasm] + H2O [cytosol] => ADP [cytosol] + Crotonobetaine [cytosol] + H+ [cytosol] + Phosphate [cytosol]. Crotonobetaine transport via ABC system (periplasm), no gene assigned.
- Crotonobetaine [periplasm] + H+ [periplasm] <=> Crotonobetaine [cytosol] + H+ [cytosol]. Cronobetaine outward transport (H+ antiport), encoded by k141_108_flag_0_multi_193_1246_len_82566_27 or k141_170_flag_0_multi_189_9909_len_497546_91 or k141_30_flag_0_multi_185_9334_len_66854_56.
- ATP [cytosol] + Copper [periplasm] + H2O [cytosol] => ADP [cytosol] + Copper [cytosol] + H+ [cytosol] + Phosphate [cytosol]. Copper transport via ABC system (periplasm) (EC 3.6.3.4), no gene assigned.
- Hydrogen cyanide [periplasm] + H+ [periplasm] => Hydrogen cyanide [cytosol] + H+ [cytosol]. Cyanate transport via proton symport  periplasm, no gene assigned.
- L-Cysteine [cytosol] => L-Cysteine [periplasm]. L-cysteine export via facilitated transport, encoded by k141_161_flag_1_multi_182_0000_len_291329_142 or k141_173_flag_0_multi_190_9703_len_153901_35.
- Carbon monoxide [periplasm] <=> Carbon monoxide [cytosol]. Co transport via diffusion (periplasm to cytosol), spontaneous (no gene).
- D-Alanine [periplasm] + H+ [periplasm] => D-Alanine [cytosol] + H+ [cytosol]. D-alanine transport in via proton symport (periplasm), no gene assigned.
- H+ [periplasm] + D-Lactate [periplasm] => H+ [cytosol] + D-Lactate [cytosol]. D-lactate transport via proton symport (periplasm), encoded by k141_161_flag_1_multi_182_0000_len_291329_149.
- ATP [cytosol] + Ethanesulfonate [periplasm] + H2O [cytosol] => ADP [cytosol] + Ethanesulfonate [cytosol] + H+ [cytosol] + Phosphate [cytosol]. Ethanesulfonate transport via ABC system (periplasm), encoded by k141_189_flag_0_multi_189_9938_len_366350_285 or k141_189_flag_0_multi_189_9938_len_366350_287 or (k141_149_flag_0_multi_191_9709_len_157812_105 and k141_189_flag_0_multi_189_9938_len_366350_286) or (k141_188_flag_1_multi_179_9914_len_248736_123 and k141_189_flag_0_multi_189_9938_len_366350_285) or (k141_188_flag_1_multi_179_9914_len_248736_123 and k141_195_flag_0_multi_188_9866_len_337836_272) or (k141_189_flag_0_multi_189_9938_len_366350_285 and k141_195_flag_0_multi_188_9866_len_337836_272).
- Ethanol [periplasm] <=> Ethanol [cytosol]. Ethanol reversible transport via diffusion (periplasm), spontaneous (no gene).
- ATP [cytosol] + CoA [cytosol] + H+ [periplasm] + Pentanoate [periplasm] => AMP [cytosol] + H+ [cytosol] + Diphosphate [cytosol] + Pentanoyl-CoA [cytosol]. Fatty-acid--CoA ligase (pentanoate / valerate transport via vectoral Co-A coupling), no gene assigned.
- Iron (Fe3+) [periplasm] + GTP [cytosol] + H2O [cytosol] => Iron (Fe3+) [cytosol] + GDP [cytosol] + H+ [cytosol] + Phosphate [cytosol]. Iron (III) transport via ABC system (GTP) (periplasm), encoded by k141_105_flag_0_multi_188_9776_len_100828_17.
- Enterochelin [cytosol] + H+ [periplasm] => Enterochelin [periplasm] + H+ [cytosol]. Enterochelin transport (secretion), encoded by k141_147_flag_0_multi_193_9851_len_311499_161.
- D-Fructose [periplasm] + Phosphoenolpyruvate [cytosol] => D-Fructose 6-phosphate [cytosol] + Pyruvate [cytosol]. Fructose transport via PEP:Pyr PTS (f6p generating) (periplasm), encoded by k141_170_flag_0_multi_189_9909_len_497546_322 or (k141_170_flag_0_multi_189_9909_len_497546_321 and k141_170_flag_0_multi_189_9909_len_497546_322 and k141_170_flag_0_multi_189_9909_len_497546_323).
- D-Fructose [periplasm] + Phosphoenolpyruvate [cytosol] => D-Fructose 1-phosphate [cytosol] + Pyruvate [cytosol]. D-fructose transport via PEP:Pyr PTS (periplasm), encoded by k141_170_flag_0_multi_189_9909_len_497546_322 or (k141_170_flag_0_multi_189_9909_len_497546_321 and k141_170_flag_0_multi_189_9909_len_497546_322).
- Fumarate [periplasm] <=> Fumarate [cytosol]. Fumarate transport via diffusion in (periplasm), no gene assigned.
- Fumarate [periplasm] + 2 H+ [periplasm] => Fumarate [cytosol] + 2 H+ [cytosol]. Fumarate transport via proton symport (2 H) (periplasm), encoded by k141_170_flag_0_multi_189_9909_len_497546_337.
- ATP [cytosol] + Sn-Glycero-3-phosphocholine [periplasm] + H2O [cytosol] => ADP [cytosol] + Sn-Glycero-3-phosphocholine [cytosol] + H+ [cytosol] + Phosphate [cytosol]. Sn-glycerol-3-phosphocholine transport via ABC system (periplasm), encoded by k141_187_flag_1_multi_179_9925_len_288454_141 and k141_187_flag_1_multi_179_9925_len_288454_142 and k141_187_flag_1_multi_179_9925_len_288454_143 and k141_187_flag_1_multi_179_9925_len_288454_144.
- ATP [cytosol] + Sn-Glycero-3-phosphoethanolamine [periplasm] + H2O [cytosol] => ADP [cytosol] + Sn-Glycero-3-phosphoethanolamine [cytosol] + H+ [cytosol] + Phosphate [cytosol]. Sn-glycerol-3-phosphoethanolamine transport via ABC system (periplasm), encoded by k141_187_flag_1_multi_179_9925_len_288454_141 and k141_187_flag_1_multi_179_9925_len_288454_142 and k141_187_flag_1_multi_179_9925_len_288454_143 and k141_187_flag_1_multi_179_9925_len_288454_144.
- ATP [cytosol] + Glycerophosphoglycerol [periplasm] + H2O [cytosol] => ADP [cytosol] + Glycerophosphoglycerol [cytosol] + H+ [cytosol] + Phosphate [cytosol]. Sn-glycerol-3-phosphoglycerol transport via ABC system (periplasm), encoded by k141_187_flag_1_multi_179_9925_len_288454_141 and k141_187_flag_1_multi_179_9925_len_288454_142 and k141_187_flag_1_multi_179_9925_len_288454_143 and k141_187_flag_1_multi_179_9925_len_288454_144.
- ATP [cytosol] + Sn-Glycero-3-phospho-1-inositol [periplasm] + H2O [cytosol] => ADP [cytosol] + Sn-Glycero-3-phospho-1-inositol [cytosol] + H+ [cytosol] + Phosphate [cytosol]. Sn-glycerol-3-phosphoethanolamine transport via ABC system (periplasm), encoded by k141_187_flag_1_multi_179_9925_len_288454_141 and k141_187_flag_1_multi_179_9925_len_288454_142 and k141_187_flag_1_multi_179_9925_len_288454_143 and k141_187_flag_1_multi_179_9925_len_288454_144.
- ATP [cytosol] + Glycerophosphoserine [periplasm] + H2O [cytosol] => ADP [cytosol] + Glycerophosphoserine [cytosol] + H+ [cytosol] + Phosphate [cytosol]. Sn-glycerol-3-phosphoserine transport via ABC system (periplasm), encoded by k141_187_flag_1_multi_179_9925_len_288454_141 and k141_187_flag_1_multi_179_9925_len_288454_142 and k141_187_flag_1_multi_179_9925_len_288454_143 and k141_187_flag_1_multi_179_9925_len_288454_144.
- D-Galacturonate [periplasm] + H+ [periplasm] => D-Galacturonate [cytosol] + H+ [cytosol]. D-galacturonate transport via proton symport, reversible (periplasm), encoded by k141_189_flag_0_multi_189_9938_len_366350_243.
- ATP [cytosol] + D-Galactose [periplasm] + H2O [cytosol] => ADP [cytosol] + D-Galactose [cytosol] + H+ [cytosol] + Phosphate [cytosol]. D-galactose transport via ABC system (periplasm) (EC 3.6.3.17), encoded by k141_149_flag_0_multi_191_9709_len_157812_13.
- D-Glucarate [periplasm] + H+ [periplasm] => D-Glucarate [cytosol] + H+ [cytosol]. D-glucarate transport via proton symport, reversible (periplasm), encoded by k141_44_flag_0_multi_194_9695_len_152633_108.
- D-Glucuronate [periplasm] + H+ [periplasm] => D-Glucuronate [cytosol] + H+ [cytosol]. D-glucuronate transport via proton symport, reversible (periplasm), encoded by k141_189_flag_0_multi_189_9938_len_366350_243.
- ATP [cytosol] + D-Glucose [periplasm] + H2O [cytosol] => ADP [cytosol] + D-Glucose [cytosol] + H+ [cytosol] + Phosphate [cytosol]. D-glucose transport via ABC system (periplasm) (EC 3.6.3.17), encoded by k141_149_flag_0_multi_191_9709_len_157812_13.
- D-Glucose [periplasm] + Phosphoenolpyruvate [cytosol] => D-Glucose 6-phosphate [cytosol] + Pyruvate [cytosol]. D-glucose transport via PEP:Pyr PTS (periplasm), encoded by k141_170_flag_0_multi_189_9909_len_497546_322 or (k141_170_flag_0_multi_189_9909_len_497546_321 and k141_170_flag_0_multi_189_9909_len_497546_322) or (k141_170_flag_0_multi_189_9909_len_497546_321 and k141_170_flag_0_multi_189_9909_len_497546_322 and k141_170_flag_0_multi_189_9909_len_497546_323).
- ATP [cytosol] + L-Glutamine [periplasm] + H2O [cytosol] => ADP [cytosol] + L-Glutamine [cytosol] + H+ [cytosol] + Phosphate [cytosol]. L-glutamine transport via ABC system (periplasm) (EC 3.6.3.21), encoded by k141_161_flag_1_multi_182_0000_len_291329_103 or k141_61_flag_1_multi_181_8766_len_35352_13.
- ATP [cytosol] + L-Glutamate [periplasm] + H2O [cytosol] => ADP [cytosol] + L-Glutamate [cytosol] + H+ [cytosol] + Phosphate [cytosol]. L-glutamate transport via ABC system (periplasm) (EC 3.6.3.21), encoded by (k141_170_flag_0_multi_189_9909_len_497546_154 and k141_170_flag_0_multi_189_9909_len_497546_155 and k141_170_flag_0_multi_189_9909_len_497546_156 and k141_170_flag_0_multi_189_9909_len_497546_157) or (k141_170_flag_0_multi_189_9909_len_497546_155 and k141_170_flag_0_multi_189_9909_len_497546_156 and k141_170_flag_0_multi_189_9909_len_497546_157 and k141_170_flag_0_multi_189_9909_len_497546_211) or (k141_170_flag_0_multi_189_9909_len_497546_155 and k141_170_flag_0_multi_189_9909_len_497546_156 and k141_170_flag_0_multi_189_9909_len_497546_157 and k141_170_flag_0_multi_189_9909_len_497546_230).
- L-Glutamate [periplasm] + H+ [periplasm] => L-Glutamate [cytosol] + H+ [cytosol]. L-glutamate transport via proton symport, reversible (periplasm), encoded by k141_191_flag_0_multi_187_9904_len_467785_74.
- L-Glutamate [periplasm] + Sodium [periplasm] => L-Glutamate [cytosol] + Sodium [cytosol]. Na+/glutamate symport (periplasm), encoded by k141_170_flag_0_multi_189_9909_len_497546_391.
- ATP [cytosol] + Glycerol 2-phosphate [periplasm] + H2O [cytosol] => ADP [cytosol] + Glycerol 2-phosphate [cytosol] + H+ [cytosol] + Phosphate [cytosol]. Sn-Glycerol 2-phosphate transport via ABC system (periplasm), encoded by k141_187_flag_1_multi_179_9925_len_288454_141 and k141_187_flag_1_multi_179_9925_len_288454_142 and k141_187_flag_1_multi_179_9925_len_288454_143 and k141_187_flag_1_multi_179_9925_len_288454_144.
- ATP [cytosol] + Glycerol 3-phosphate [periplasm] + H2O [cytosol] => ADP [cytosol] + Glycerol 3-phosphate [cytosol] + H+ [cytosol] + Phosphate [cytosol]. Sn-Glycerol 3-phosphate transport via ABC system (periplasm) (EC 3.6.3.20), encoded by k141_187_flag_1_multi_179_9925_len_288454_141 and k141_187_flag_1_multi_179_9925_len_288454_142 and k141_187_flag_1_multi_179_9925_len_288454_143 and k141_187_flag_1_multi_179_9925_len_288454_144.
- Glycolate [periplasm] + H+ [periplasm] => Glycolate [cytosol] + H+ [cytosol]. Glycolate transport via proton symport, reversible (periplasm), encoded by k141_161_flag_1_multi_182_0000_len_291329_149.
- Glycerol [cytosol] <=> Glycerol [periplasm]. Glycerol transport via channel (periplasm), spontaneous (no gene).
- ATP [cytosol] + Reduced glutathione [periplasm] + H2O [cytosol] => ADP [cytosol] + Reduced glutathione [cytosol] + H+ [cytosol] + Phosphate [cytosol]. Reduced glutathione via ABC system (periplasm), encoded by k141_146_flag_0_multi_189_9800_len_113404_39 and k141_187_flag_1_multi_179_9925_len_288454_218 and k141_189_flag_0_multi_189_9938_len_366350_13 and k141_191_flag_0_multi_187_9904_len_467785_28.
- Guanine [periplasm] <=> Guanine [cytosol]. Guanine transport via diffusion (periplasm), no gene assigned.
- H2O [periplasm] <=> H2O [cytosol]. H2O transport via diffusion (periplasm), spontaneous (no gene).
- Hydrogen [periplasm] <=> Hydrogen [cytosol]. Hydrogen transport diffusion (periplasm), spontaneous (no gene).
- H+ [periplasm] + Hexanoate (n-C6:0) [periplasm] => H+ [cytosol] + Hexanoate (n-C6:0) [cytosol]. Hexanoate transport via proton symport, reversible (periplasm), encoded by k141_61_flag_1_multi_181_8766_len_35352_18.
- ATP [cytosol] + H2O [cytosol] + Potassium [periplasm] => ADP [cytosol] + H+ [periplasm] + Potassium [cytosol] + Phosphate [cytosol]. H+/K+ gastric/non-gastric P-ATPase and ABC ATPase (periplasm) (EC 3.6.3.10, 3.6.3.12), encoded by k141_75_flag_0_multi_208_9745_len_98145_8.
- ATP [cytosol] + H2O [cytosol] + L-Isoleucine [periplasm] => ADP [cytosol] + H+ [cytosol] + L-Isoleucine [cytosol] + Phosphate [cytosol]. L-isoleucine transport via ABC system (periplasm), encoded by (k141_172_flag_0_multi_206_8666_len_37215_14 and k141_172_flag_0_multi_206_8666_len_37215_18 and k141_174_flag_0_multi_188_9932_len_331694_109 and k141_174_flag_0_multi_188_9932_len_331694_110) or (k141_108_flag_0_multi_193_1246_len_82566_52 and k141_172_flag_0_multi_206_8666_len_37215_14 and k141_174_flag_0_multi_188_9932_len_331694_108 and k141_174_flag_0_multi_188_9932_len_331694_109 and k141_174_flag_0_multi_188_9932_len_331694_110) or (k141_108_flag_0_multi_193_1246_len_82566_54 and k141_170_flag_0_multi_189_9909_len_497546_376 and k141_174_flag_0_multi_188_9932_len_331694_110 and k141_26_flag_0_multi_194_9884_len_200744_50 and k141_26_flag_0_multi_194_9884_len_200744_53) or (k141_172_flag_0_multi_206_8666_len_37215_14 and k141_172_flag_0_multi_206_8666_len_37215_18 and k141_174_flag_0_multi_188_9932_len_331694_108 and k141_174_flag_0_multi_188_9932_len_331694_109 and k141_174_flag_0_multi_188_9932_len_331694_110).
- H+ [periplasm] + Indole [periplasm] => H+ [cytosol] + Indole [cytosol]. Indole transport via proton symport, irreversible (periplasm), encoded by k141_26_flag_0_multi_194_9884_len_200744_122 or (k141_174_flag_0_multi_188_9932_len_331694_262 and k141_26_flag_0_multi_194_9884_len_200744_122) or (k141_195_flag_0_multi_188_9866_len_337836_205 and k141_26_flag_0_multi_194_9884_len_200744_123).
- H+ [periplasm] + Inosine [periplasm] => H+ [cytosol] + Inosine [cytosol]. Inosine transport in via proton symport (periplasm), no gene assigned.
- ATP [cytosol] + H2O [cytosol] + Isethionic acid [periplasm] => ADP [cytosol] + H+ [cytosol] + Isethionic acid [cytosol] + Phosphate [cytosol]. Isethionate transport via ABC system (periplasm), encoded by k141_189_flag_0_multi_189_9938_len_366350_285 or k141_189_flag_0_multi_189_9938_len_366350_287 or (k141_149_flag_0_multi_191_9709_len_157812_105 and k141_189_flag_0_multi_189_9938_len_366350_286) or (k141_170_flag_0_multi_189_9909_len_497546_163 and k141_195_flag_0_multi_188_9866_len_337836_271) or (k141_188_flag_1_multi_179_9914_len_248736_123 and k141_189_flag_0_multi_189_9938_len_366350_285) or (k141_188_flag_1_multi_179_9914_len_248736_123 and k141_195_flag_0_multi_188_9866_len_337836_272) or (k141_189_flag_0_multi_189_9938_len_366350_285 and k141_195_flag_0_multi_188_9866_len_337836_272) or (k141_189_flag_0_multi_189_9938_len_366350_286 and k141_195_flag_0_multi_188_9866_len_337836_271 and k141_195_flag_0_multi_188_9866_len_337836_273).
- H+ [periplasm] + Lactose [cytosol] => H+ [cytosol] + Lactose [periplasm]. Lactose transport via proton aniport (periplasm), encoded by k141_136_flag_0_multi_193_9580_len_110344_21 or k141_189_flag_0_multi_189_9938_len_366350_18 or k141_190_flag_1_multi_189_9089_len_49931_10 or k141_26_flag_0_multi_194_9884_len_200744_112.
- L-Cysteate [periplasm] + ATP [cytosol] + H2O [cytosol] => L-Cysteate [cytosol] + ADP [cytosol] + H+ [cytosol] + Phosphate [cytosol]. L-cysteate transport via ABC system (periplasm), encoded by k141_189_flag_0_multi_189_9938_len_366350_287 or (k141_149_flag_0_multi_191_9709_len_157812_105 and k141_189_flag_0_multi_189_9938_len_366350_286).
- ATP [cytosol] + H2O [cytosol] + L-Leucine [periplasm] => ADP [cytosol] + H+ [cytosol] + L-Leucine [cytosol] + Phosphate [cytosol]. L-leucine transport via ABC system (periplasm), encoded by (k141_172_flag_0_multi_206_8666_len_37215_14 and k141_172_flag_0_multi_206_8666_len_37215_18 and k141_174_flag_0_multi_188_9932_len_331694_109 and k141_174_flag_0_multi_188_9932_len_331694_110) or (k141_172_flag_0_multi_206_8666_len_37215_18 and k141_174_flag_0_multi_188_9932_len_331694_107 and k141_174_flag_0_multi_188_9932_len_331694_109 and k141_174_flag_0_multi_188_9932_len_331694_110) or (k141_172_flag_0_multi_206_8666_len_37215_18 and k141_174_flag_0_multi_188_9932_len_331694_108 and k141_174_flag_0_multi_188_9932_len_331694_109 and k141_174_flag_0_multi_188_9932_len_331694_110) or (k141_108_flag_0_multi_193_1246_len_82566_52 and k141_172_flag_0_multi_206_8666_len_37215_14 and k141_174_flag_0_multi_188_9932_len_331694_108 and k141_174_flag_0_multi_188_9932_len_331694_109 and k141_174_flag_0_multi_188_9932_len_331694_110) or (k141_108_flag_0_multi_193_1246_len_82566_52 and k141_174_flag_0_multi_188_9932_len_331694_107 and k141_174_flag_0_multi_188_9932_len_331694_108 and k141_174_flag_0_multi_188_9932_len_331694_109 and k141_174_flag_0_multi_188_9932_len_331694_110) or (k141_108_flag_0_multi_193_1246_len_82566_54 and k141_170_flag_0_multi_189_9909_len_497546_376 and k141_174_flag_0_multi_188_9932_len_331694_110 and k141_26_flag_0_multi_194_9884_len_200744_50 and k141_26_flag_0_multi_194_9884_len_200744_53) or (k141_172_flag_0_multi_206_8666_len_37215_14 and k141_172_flag_0_multi_206_8666_len_37215_18 and k141_174_flag_0_multi_188_9932_len_331694_108 and k141_174_flag_0_multi_188_9932_len_331694_109 and k141_174_flag_0_multi_188_9932_len_331694_110) or (k141_172_flag_0_multi_206_8666_len_37215_18 and k141_174_flag_0_multi_188_9932_len_331694_107 and k141_174_flag_0_multi_188_9932_len_331694_108 and k141_174_flag_0_multi_188_9932_len_331694_109 and k141_174_flag_0_multi_188_9932_len_331694_110).